Path2Models BMID000000140217: Starch and sucrose metabolism
Organism: Janthinobacterium sp. (strain Marseille)
3 reactions and 7 genes.
The model assigns no subsystems; reactions are grouped by the KEGG pathway of their KEGG reaction, so a group may be only a fragment of its pathway. Arrows are two-way because the pipeline did not curate directions.

- beta-D-fructofuranose 6-phosphate(2-) <=> alpha-D-glucose 6-phosphate(2-) in the intracellular. alpha-D-Glucose 6-phosphate ketol-isomerase (EC 5.3.1.9), encoded by mma_2312 or MetaCyc_GJ8U_2353_MONOMER.
- alpha-D-glucose 6-phosphate(2-) <=> alpha-D-glucose 1-phosphate(2-) in the intracellular. alpha-D-Glucose 1-phosphate 1,6-phosphomutase (EC 5.4.2.10, 5.4.2.2, 5.4.2.5, 5.4.2.6, 5.4.2.8), encoded by mma_2943 or MetaCyc_GJ8U_2276_MONOMER or MetaCyc_GJ8U_2988_MONOMER.
- H(+) + diphosphate(3-) + UDP-D-glucose(2-) <=> H(+) + UTP (3-) + alpha-D-glucose 1-phosphate(2-) in the intracellular. UTP:alpha-D-glucose-1-phosphate uridylyltransferase (EC 2.7.7.9), encoded by mma_2064 or MetaCyc_GJ8U_2101_MONOMER.

Genes: mma_2312, MetaCyc_GJ8U_2353_MONOMER, mma_2943, MetaCyc_GJ8U_2276_MONOMER, MetaCyc_GJ8U_2988_MONOMER, mma_2064, MetaCyc_GJ8U_2101_MONOMER